SRR9275130.asm1 (Gibbons-Lab/2021_microbiome_course_data): Metabolite Repair
Organism: an organism or community that the file does not name
8 reactions and 2 genes.
The model file names no subsystems; reactions are grouped by the subsystem or pathway that their identifiers have in BiGG, VMH, KEGG or MetaCyc, so a group may be only a fragment of its pathway.

reaction | equation | compartment | EC | gene rule | PMID
NADHHR: NADH hydratase | H2O + Nicotinamide adenine dinucleotide - reduced => (R)-NADHX | cytosol | - | k141_218_63 (can also be spontaneous) | -
NADHXE: NADHX epimerase | Adenosine 5'-(3-{5-[(2S)-5-carbamoyl-2-hydroxy-3,4-dihydropyridin-1-yl]-5-deoxy-?-D-ribofuranosyl} dihydrogen diphosphate) <=> (R)-NADHX | cytosol | - | k141_151_9 | -
NADHHS: NADH hydratase | H2O + Nicotinamide adenine dinucleotide - reduced => Adenosine 5'-(3-{5-[(2S)-5-carbamoyl-2-hydroxy-3,4-dihydropyridin-1-yl]-5-deoxy-?-D-ribofuranosyl} dihydrogen diphosphate) | cytosol | - | k141_218_63 (can also be spontaneous) | -
NADHXD: NADHX dehydratase | ADP + Adenosine 5'-(3-{5-[(2S)-5-carbamoyl-2-hydroxy-3,4-dihydropyridin-1-yl]-5-deoxy-?-D-ribofuranosyl} dihydrogen diphosphate) => AMP + H+ + Nicotinamide adenine dinucleotide - reduced + Phosphate | cytosol | - | k141_151_9 | -
NADPHHR: NADPH hydratase | H2O + Nicotinamide adenine dinucleotide phosphate - reduced => (R)-NADPHX | cytosol | - | k141_218_63 (can also be spontaneous) | -
NADPHXE: NADPHX epimerase | (R)-NADPHX <=> (S)-NADPHX | cytosol | - | k141_151_9 | -
NADPHXD: NADPHX dehydratase | ADP + (S)-NADPHX => AMP + H+ + Nicotinamide adenine dinucleotide phosphate - reduced + Phosphate | cytosol | - | k141_151_9 | -
NADPHHS: NADPH hydratase | H2O + Nicotinamide adenine dinucleotide phosphate - reduced => (S)-NADPHX | cytosol | - | k141_218_63 (can also be spontaneous) | -

Genes: k141_218_63, k141_151_9